# Cardiolipin Biosynthesis CL(12:0/14:1(9Z)/18:0/22:0) (SMP0005904, PW006702)

Organism: Saccharomyces cerevisiae
Category: Metabolite Pathway / Metabolic

## Description
The biosynthesis of cardiolipin (CL) begins in the endoplasmic reticulum. Glycerone phosphate interacts with an NADPH resulting in the release of NADP and glycerol 3-phosphate. Glycerol 3-phosphate reacts with glycerol-3-phosphate O-acyltransferase resulting in the release of 1-acyl-sn-glycerol 3-phosphate (lysophosphatidic acid or LysoPA). The resulting compound reacts with an acyl-CoA via lysophosphatidate acyltransferase, resulting in the release of a phosphatidic acid (PA or 1,2-diacyl-sn-glycerol 3-phosphate). Phosphatidic acid is transported to the mitochondrial outer membrane. Once in, it gets transported into the mitochondrial inner membrane. The phosphatidic acid reacts with cytidine triphosphate through a phosphatidate cytidyltransferase resulting in the release of a CDP-diacylglycerol (CDP-DG). The resulting compound reacts with a glycerol 3-phosphate through a CDP-diacylglycerol-glycerol-3-phosphate 3-phosphatidyltransferase resulting in the release of cytidine monophosphate and phosphatidylglycerophosphate (PGP). PGP reacts with phosphatidylglycerophosphatase GEP4 resulting in the release of phosphatidylglycerol (PG). PG reacts with a CDP-DG through a cardiolipin synthase resulting in the release of CL and cytidine monophosphate. Cardiolipin remodelling begins with the removal of an acyl chain to form 1-monolysocardiolipin (1-MLCL) via the lipase Cld1p. This is followed by the enzyme Taz1p transferring an acyl chain from a phospholipid (e.g. phosphatidylcholine) to reform cardiolipin.

## Reactions and transport
1. Hydrogen Ion + Glycerone phosphate + NADPH => NADP + Glycerol 3-phosphate
2. (2E)-Hexadecenoyl-CoA + Glycerol 3-phosphate => Coenzyme A + 1-palmitoylglycerol 3-phosphate; catalysed by Glycerol-3-phosphate O-acyltransferase (GPT2, SCT1)
3. Palmityl-CoA + 1-palmitoylglycerol 3-phosphate => Coenzyme A + PA(12:0/14:1(9Z)); catalysed by oleoyl-CoA: lysophosphatidate acyltransferase (LOA1, ALE1, TGL4, SLC1, TGL5)
4. Transport: PA(12:0/14:1(9Z)) [Mitochondrial Outer Membrane] => PA(12:0/14:1(9Z)) [Inner Membrane]; transporter: Ups1/Mdm35p heterodimer (UPS1, MDM35)
5. Transport: PA(12:0/14:1(9Z)) [Endoplasmic Reticulum] => PA(12:0/14:1(9Z)) [Mitochondrial Outer Membrane]; transporter: ERMES COMPLEX (MMM1, MDM12, MDM10, MDM34)
6. PA(12:0/14:1(9Z)) + Cytidine triphosphate + Hydrogen Ion => CDP-DG(12:0/14:1(9Z)) + Pyrophosphate; catalysed by Phosphatidate cytidylyltransferase (CDS1, TAM41); EC 2.7.7.41
7. CDP-DG(12:0/14:1(9Z)) + Glycerol 3-phosphate => Cytidine monophosphate + PGP(16:0/16:0) + Hydrogen Ion; catalysed by CDP-diacylglycerol--glycerol-3-phosphate 3-phosphatidyltransferase (PGS1); EC 2.7.8.5
8. Water + PGP(16:0/16:0) => PG(16:0/16:0) + Phosphate; catalysed by Phosphatidylglycerophosphatase GEP4, mitochondrial (GEP4); EC 3.1.3.27
9. PG(16:0/16:0) + CDP-DG(18:0/22:0) => Cytidine monophosphate + CL(12:0/14:1(9Z)/18:0/22:0) + Hydrogen Ion; catalysed by Cardiolipin synthase (CMP-forming) (CRD1); EC 2.7.8.41
10. CL(12:0/14:1(9Z)/18:0/22:0) => CL(12:0/14:1(9Z)/18:0/22:0) (the change is not specified)
11. CL(12:0/14:1(9Z)/18:0/22:0) => 1-MLCL(0:0/12:0/14:1(9Z)/18:0); catalysed by lipase Cldp1 (CENPK1137D_3078)
12. 1-MLCL(0:0/12:0/14:1(9Z)/18:0) => 2-MLCL(12:0/14:1(9Z)/18:0/0:0)
13. 2-MLCL(12:0/14:1(9Z)/18:0/0:0) => 2-MLCL(12:0/14:1(9Z)/18:0/0:0) (the change is not specified)
14. 2-MLCL(12:0/14:1(9Z)/18:0/0:0) => CL(12:0/14:1(9Z)/18:0/22:0); catalysed by transacylase Taz1p (CENPK1137D_1833)

## Proteins
Glycerol-3-phosphate O-acyltransferase 2 (GPT2, P36148); Glycerol-3-phosphate O-acyltransferase 1 (SCT1, P32784); acyl-CoA:lyso-phospholipid acyltransferase (ALE1, Q08548); Probable 1-acyl-sn-glycerol-3-phosphate acyltransferase (SLC1, P33333); Lipase 4 (TGL4, P36165); Lysophosphatidic acid:oleoyl-CoA acyltransferase 1 (LOA1, Q06508); Lipase 5 (TGL5, Q12043); CDP-diacylglycerol--glycerol-3-phosphate 3-phosphatidyltransferase (PGS1, P25578); Phosphatidate cytidylyltransferase, mitochondrial (TAM41, P53230); Phosphatidylglycerophosphatase GEP4, mitochondrial (GEP4, P38812); Protein UPS1, mitochondrial (UPS1, Q05776); Mitochondrial distribution and morphology protein 34 (MDM34, P53083); Phosphatidate cytidylyltransferase (CDS1, P38221); Mitochondrial distribution and morphology protein 35 (MDM35, O60200); Maintenance of mitochondrial morphology protein 1 (MMM1, P41800); Mitochondrial distribution and morphology protein 10 (MDM10, P18409); Mitochondrial distribution and morphology protein 12 (MDM12, Q92328); Cardiolipin synthase (CMP-forming) (CRD1, Q07560); lipase Cldp1 (CENPK1137D_3078, N1P9W4); transacylase Taz1p (CENPK1137D_1833, N1NWI7)

## Metabolites
(2E)-Hexadecenoyl-CoA; 1-MLCL(0:0/12:0/14:1(9Z)/18:0); 1-palmitoylglycerol 3-phosphate; 2-MLCL(12:0/14:1(9Z)/18:0/0:0); CDP-DG(12:0/14:1(9Z)); CDP-DG(18:0/22:0); CL(12:0/14:1(9Z)/18:0/22:0); Coenzyme A; Cytidine monophosphate; Cytidine triphosphate; Glycerol 3-phosphate; Glycerone phosphate; Hydrogen Ion; NADP; NADPH; PA(12:0/14:1(9Z)); PG(16:0/16:0); PGP(16:0/16:0); Palmityl-CoA; Phosphate; Pyrophosphate; Water

## References
PMID 8196651, PMID 7961476, PMID 15210723, PMID 7476212, PMID 8789261, PMID 9169874, PMID 11544256, PMID 8196765, PMID 24374639, PMID 7608137, PMID 1332308, PMID 8972579, PMID 8203164